One subsystem of Ecoli2011-iJO1366 (ankueken/network_reduction_by_balanced_complexes), a genome-scale metabolic model of an organism or community that the file does not name: 225 reactions (part 1 of 2).
The model file names no subsystems; reactions are grouped by the subsystem or pathway that their identifiers have in BiGG, VMH, KEGG or MetaCyc, so a group may be only a fragment of its pathway.

1. 1,2 diacylglycerol transport via flipping (periplasm to cytoplasm, n-C12:0)
   1,2-Diacyl-sn-glycerol (didodecanoyl, n-C12:0) [periplasm] → 1,2-Diacyl-sn-glycerol (didodecanoyl, n-C12:0) [cytosol]

2. 1,2 diacylglycerol transport via flipping (periplasm to cytoplasm, n-C14:0)
   1,2-Diacyl-sn-glycerol (ditetradecanoyl, n-C14:0) [periplasm] → 1,2-Diacyl-sn-glycerol (ditetradecanoyl, n-C14:0) [cytosol]

3. 1,2 diacylglycerol transport via flipping (periplasm to cytoplasm, n-C14:1)
   1,2-Diacyl-sn-glycerol (ditetradec-7-enoyl, n-C14:1) [periplasm] → 1,2-Diacyl-sn-glycerol (ditetradec-7-enoyl, n-C14:1) [cytosol]

4. 1,2 diacylglycerol transport via flipping (periplasm to cytoplasm, n-C16:0)
   1,2-Diacyl-sn-glycerol (dihexadecanoyl, n-C16:0) [periplasm] → 1,2-Diacyl-sn-glycerol (dihexadecanoyl, n-C16:0) [cytosol]

5. 1,2 diacylglycerol transport via flipping (periplasm to cytoplasm, n-C16:1)
   1,2-Diacyl-sn-glycerol (dihexadec-9-enoyl, n-C16:1) [periplasm] → 1,2-Diacyl-sn-glycerol (dihexadec-9-enoyl, n-C16:1) [cytosol]

6. 1,2 diacylglycerol transport via flipping (periplasm to cytoplasm, n-C18:0)
   1,2-Diacyl-sn-glycerol (dioctadecanoyl, n-C18:0) [periplasm] → 1,2-Diacyl-sn-glycerol (dioctadecanoyl, n-C18:0) [cytosol]

7. 1,2 diacylglycerol transport via flipping (periplasm to cytoplasm, n-C18:1)
   1,2-Diacyl-sn-glycerol (dioctadec-11-enoyl, n-C18:1) [periplasm] → 1,2-Diacyl-sn-glycerol (dioctadec-11-enoyl, n-C18:1) [cytosol]

8. 2-Acyl-sn-glycero-3-phosphatidate (n-C12:0) transporter via facilitated diffusion (periplasm)
   2-dodecanoyl-sn-glycerol 3-phosphate [periplasm] → 2-dodecanoyl-sn-glycerol 3-phosphate [cytosol]

9. 2-Acyl-sn-glycero-3-phosphatidate (n-C14:0) transporter via facilitated diffusion (periplasm)
   2-tetradecanoyl-sn-glycerol 3-phosphate [periplasm] → 2-tetradecanoyl-sn-glycerol 3-phosphate [cytosol]

10. 2-Acyl-sn-glycero-3-phosphatidate (n-C14:1) transporter via facilitated diffusion (periplasm)
   2-tetradec-7-enoyl-sn-glycerol 3-phosphate [periplasm] → 2-tetradec-7-enoyl-sn-glycerol 3-phosphate [cytosol]

11. 2-Acyl-sn-glycero-3-phosphatidate (n-C16:0) transporter via facilitated diffusion (periplasm)
   2-hexadecanoyl-sn-glycerol 3-phosphate [periplasm] → 2-hexadecanoyl-sn-glycerol 3-phosphate [cytosol]

12. 2-Acyl-sn-glycero-3-phosphatidate (n-C16:1) transporter via facilitated diffusion (periplasm)
   2-hexadec-9-enoyl-sn-glycerol 3-phosphate [periplasm] → 2-hexadec-9-enoyl-sn-glycerol 3-phosphate [cytosol]

13. 2-Acyl-sn-glycero-3-phosphatidate (n-C18:0) transporter via facilitated diffusion (periplasm)
   2-octadecanoyl-sn-glycerol 3-phosphate [periplasm] → 2-octadecanoyl-sn-glycerol 3-phosphate [cytosol]

14. 2-Acyl-sn-glycero-3-phosphatidate (n-C18:1) transporter via facilitated diffusion (periplasm)
   2-octadec-11-enoyl-sn-glycerol 3-phosphate [periplasm] → 2-octadec-11-enoyl-sn-glycerol 3-phosphate [cytosol]

15. 2-Acyl-sn-glycero-3-phosphoethanolamine (n-C12:0) transporter via facilitated diffusion (periplasm)
   2-Acyl-sn-glycero-3-phosphoethanolamine (n-C12:0) [periplasm] → 2-Acyl-sn-glycero-3-phosphoethanolamine (n-C12:0) [cytosol]

16. 2-Acyl-sn-glycero-3-phosphoethanolamine (n-C14:0) transporter via facilitated diffusion (periplasm)
   2-Acyl-sn-glycero-3-phosphoethanolamine (n-C14:0) [periplasm] → 2-Acyl-sn-glycero-3-phosphoethanolamine (n-C14:0) [cytosol]

17. 2-Acyl-sn-glycero-3-phosphoethanolamine (n-C14:1) transporter via facilitated diffusion (periplasm)
   2-Acyl-sn-glycero-3-phosphoethanolamine (n-C14:1) [periplasm] → 2-Acyl-sn-glycero-3-phosphoethanolamine (n-C14:1) [cytosol]

18. 2-Acyl-sn-glycero-3-phosphoethanolamine (n-C16:0) transporter via facilitated diffusion (periplasm)
   2-Acyl-sn-glycero-3-phosphoethanolamine (n-C16:0) [periplasm] → 2-Acyl-sn-glycero-3-phosphoethanolamine (n-C16:0) [cytosol]

19. 2-Acyl-sn-glycero-3-phosphoethanolamine (n-C16:1) transporter via facilitated diffusion (periplasm)
   2-Acyl-sn-glycero-3-phosphoethanolamine (n-C16:1) [periplasm] → 2-Acyl-sn-glycero-3-phosphoethanolamine (n-C16:1) [cytosol]

20. 2-Acyl-sn-glycero-3-phosphoethanolamine (n-C18:0) transporter via facilitated diffusion (periplasm)
   2-Acyl-sn-glycero-3-phosphoethanolamine (n-C18:0) [periplasm] → 2-Acyl-sn-glycero-3-phosphoethanolamine (n-C18:0) [cytosol]

21. 2-Acyl-sn-glycero-3-phosphoethanolamine (n-C18:1) transporter via facilitated diffusion (periplasm)
   2-Acyl-sn-glycero-3-phosphoethanolamine (n-C18:1) [periplasm] → 2-Acyl-sn-glycero-3-phosphoethanolamine (n-C18:1) [cytosol]

22. 2-Acyl-sn-glycero-3-phosphoglycerol (n-C12:0) transporter via facilitated diffusion (periplasm)
   2-Acyl-sn-glycero-3-phosphoglycerol (n-C12:0) [periplasm] → 2-Acyl-sn-glycero-3-phosphoglycerol (n-C12:0) [cytosol]

23. 2-Acyl-sn-glycero-3-phosphoglycerol (n-C14:0) transporter via facilitated diffusion (periplasm)
   2-Acyl-sn-glycero-3-phosphoglycerol (n-C14:0) [periplasm] → 2-Acyl-sn-glycero-3-phosphoglycerol (n-C14:0) [cytosol]

24. 2-Acyl-sn-glycero-3-phosphoglycerol (n-C14:1) transporter via facilitated diffusion (periplasm)
   2-Acyl-sn-glycero-3-phosphoglycerol (n-C14:1) [periplasm] → 2-Acyl-sn-glycero-3-phosphoglycerol (n-C14:1) [cytosol]

25. 2-Acyl-sn-glycero-3-phosphoglycerol (n-C16:0) transporter via facilitated diffusion (periplasm)
   2-Acyl-sn-glycero-3-phosphoglycerol (n-C16:0) [periplasm] → 2-Acyl-sn-glycero-3-phosphoglycerol (n-C16:0) [cytosol]

26. 2-Acyl-sn-glycero-3-phosphoglycerol (n-C16:1) transporter via facilitated diffusion (periplasm)
   2-Acyl-sn-glycero-3-phosphoglycerol (n-C16:1) [periplasm] → 2-Acyl-sn-glycero-3-phosphoglycerol (n-C16:1) [cytosol]

27. 2-Acyl-sn-glycero-3-phosphoglycerol (n-C18:0) transporter via facilitated diffusion (periplasm)
   2-Acyl-sn-glycero-3-phosphoglycerol (n-C18:0) [periplasm] → 2-Acyl-sn-glycero-3-phosphoglycerol (n-C18:0) [cytosol]

28. 2-Acyl-sn-glycero-3-phosphoglycerol (n-C18:1) transporter via facilitated diffusion (periplasm)
   2-Acyl-sn-glycero-3-phosphoglycerol (n-C18:1) [periplasm] → 2-Acyl-sn-glycero-3-phosphoglycerol (n-C18:1) [cytosol]

29. 3-hydroxypropionate transport via proton symport (periplasm)
   3-Hydroxypropanoate [cytosol] + H+ [cytosol] → 3-Hydroxypropanoate [periplasm] + H+ [periplasm]

30. 5-Methylthio-D-ribose transport via proton symport (periplasm)
   5-Methylthio-D-ribose [cytosol] + H+ [cytosol] → 5-Methylthio-D-ribose [periplasm] + H+ [periplasm]

31. Adenosine transport in via proton symport (periplasm)
   Adenosine [periplasm] + H+ [periplasm] → Adenosine [cytosol] + H+ [cytosol]

32. D-alanyl-D-alanine (DalaDala) transport via ABC system (periplasm)
   ATP C10H12N5O13P3 [cytosol] + H2O [cytosol] + D-Alanyl-D-alanine [periplasm] → ADP C10H12N5O10P2 [cytosol] + D-Alanyl-D-alanine [cytosol] + H+ [cytosol] + Phosphate [cytosol]

33. L-alanine transport via ABC system (periplasm)
   ATP C10H12N5O13P3 [cytosol] + H2O [cytosol] + ala-L [periplasm] → ADP C10H12N5O10P2 [cytosol] + ala-L [cytosol] + H+ [cytosol] + Phosphate [cytosol]

34. L-alanine transport in via proton symport (periplasm)
   ala-L [periplasm] + H+ [periplasm] → ala-L [cytosol] + H+ [cytosol]

35. L-alanine transport in via sodium symport (periplasm)
   ala-L [periplasm] + Sodium [periplasm] → ala-L [cytosol] + Sodium [cytosol]

36. Aerobactin transport via ABC system (periplasm)
   ATP C10H12N5O13P3 [cytosol] + H2O [cytosol] + arbtn-fe3 [periplasm] → ADP C10H12N5O10P2 [cytosol] + arbtn-fe3 [cytosol] + H+ [cytosol] + Phosphate [cytosol]

37. L-aspartate transport via ABC system (periplasm), EC 3.6.3.21
   ATP C10H12N5O13P3 [cytosol] + H2O [cytosol] + asp-L [periplasm] → ADP C10H12N5O10P2 [cytosol] + asp-L [cytosol] + H+ [cytosol] + Phosphate [cytosol]

38. Aspartate transport via proton symport (2 H) (periplasm)
   asp-L [periplasm] + 2 H+ [periplasm] → asp-L [cytosol] + 2 H+ [cytosol]

39. L-asparate transport via proton symport (3 H) (periplasm)
   asp-L [periplasm] + 3 H+ [periplasm] → asp-L [cytosol] + 3 H+ [cytosol]

40. L-aspartate transport in via proton symport (periplasm)
   asp-L [periplasm] + H+ [periplasm] → asp-L [cytosol] + H+ [cytosol]

41. Cob(1)alamin transport via ABC system (periplasm), EC 3.6.3.33
   ATP C10H12N5O13P3 [cytosol] + H2O [cytosol] + Cob(I)alamin [periplasm] → ADP C10H12N5O10P2 [cytosol] + Cob(I)alamin [cytosol] + H+ [cytosol] + Phosphate [cytosol]

42. L-Cysteinylglycine (Cys-Gly) transport via ABC system (periplasm)
   ATP C10H12N5O13P3 [cytosol] + H2O [cytosol] + Cys Gly C5H10N2O3S [periplasm] → ADP C10H12N5O10P2 [cytosol] + Cys Gly C5H10N2O3S [cytosol] + H+ [cytosol] + Phosphate [cytosol]

43. CO2 transporter via diffusion (periplasm)
   CO2 [periplasm] → CO2 [cytosol]

44. Coprogen transport via ABC system (periplasm)
   ATP C10H12N5O13P3 [cytosol] + H2O [cytosol] + Coprogen [periplasm] → ADP C10H12N5O10P2 [cytosol] + Coprogen [cytosol] + H+ [cytosol] + Phosphate [cytosol]

45. Cytidine transport in via proton symport (periplasm)
   Cytidine [periplasm] + H+ [periplasm] → Cytidine [cytosol] + H+ [cytosol]

46. D-alanine transport in via proton symport (periplasm)
   ala-D [periplasm] + H+ [periplasm] → ala-D [cytosol] + H+ [cytosol]

47. Ethanolamine transport in via proton symport
   Ethanolamine [periplasm] + H+ [periplasm] → Ethanolamine [cytosol] + H+ [cytosol]

48. Enterochelin transport (secretion)
   Enterochelin [cytosol] + H+ [periplasm] → H+ [cytosol] + Enterochelin [periplasm]

49. Sn-glycerol-3-phosphoethanolamine transport via ABC system (periplasm)
   ATP C10H12N5O13P3 [cytosol] + H2O [cytosol] + Sn-Glycero-3-phosphoethanolamine [periplasm] → ADP C10H12N5O10P2 [cytosol] + Sn-Glycero-3-phosphoethanolamine [cytosol] + H+ [cytosol] + Phosphate [cytosol]

50. Sn-glycerol-3-phosphoglycerol transport via ABC system (periplasm)
   ATP C10H12N5O13P3 [cytosol] + H2O [cytosol] + Glycerophosphoglycerol [periplasm] → ADP C10H12N5O10P2 [cytosol] + Glycerophosphoglycerol [cytosol] + H+ [cytosol] + Phosphate [cytosol]

51. D-glucose transport via ABC system (periplasm), EC 3.6.3.17
   ATP C10H12N5O13P3 [cytosol] + H2O [cytosol] + glc-D [periplasm] → ADP C10H12N5O10P2 [cytosol] + glc-D [cytosol] + H+ [cytosol] + Phosphate [cytosol]

52. D-glucose transport via PEP:Pyr PTS (periplasm)
   Phosphoenolpyruvate [cytosol] + glc-D [periplasm] → D-Glucose 6-phosphate [cytosol] + Pyruvate [cytosol]

53. Pyruvate reversible transport via proton symport (periplasm)
   H+ [cytosol] + Pyruvate [cytosol] → H+ [periplasm] + Pyruvate [periplasm]

54. Pyruvate reversible transport via proton symport (periplasm)
   H+ [periplasm] + Pyruvate [periplasm] → H+ [cytosol] + Pyruvate [cytosol]

55. D-glucose transport in via proton symport (periplasm)
   glc-D [periplasm] + H+ [periplasm] → glc-D [cytosol] + H+ [cytosol]

56. Sn-Glycerol 3-phosphate transport via ABC system (periplasm), EC 3.6.3.20
   ATP C10H12N5O13P3 [cytosol] + H2O [cytosol] + Glycerol 3-phosphate [periplasm] → ADP C10H12N5O10P2 [cytosol] + Glycerol 3-phosphate [cytosol] + H+ [cytosol] + Phosphate [cytosol]

57. Glycerol-3-phosphate : phosphate antiporter (periplasm)
   Phosphate [cytosol] + Glycerol 3-phosphate [periplasm] → Glycerol 3-phosphate [cytosol] + Phosphate [periplasm]

58. Glycine transport in via proton symport (periplasm)
   Glycine [periplasm] + H+ [periplasm] → Glycine [cytosol] + H+ [cytosol]

59. Glycine transport in via sodium symport (periplasm)
   Glycine [periplasm] + Sodium [periplasm] → Glycine [cytosol] + Sodium [cytosol]

60. H2O transport via diffusion (periplasm)
   H2O [periplasm] → H2O [cytosol]

61. L-homoserineserine efflux via proton symport
   hom-L [cytosol] + H+ [periplasm] → H+ [cytosol] + hom-L [periplasm]

62. Inosine transport in via proton symport (periplasm)
   H+ [periplasm] + Inosine [periplasm] → H+ [cytosol] + Inosine [cytosol]

63. KDO(2)-lipid IV A transport via ABC system (periplasm)
   ATP C10H12N5O13P3 [cytosol] + H2O [cytosol] + KDO(2)-lipid IV(A) [cytosol] → ADP C10H12N5O10P2 [cytosol] + H+ [cytosol] + Phosphate [cytosol] + KDO(2)-lipid IV(A) [periplasm]

64. Manganese (Mn+2) transport in via proton symport (periplasm)
   H+ [periplasm] + Manganese [periplasm] → H+ [cytosol] + Manganese [cytosol]

65. Phosphatidate transport via ABC system (n-C12:0, periplasm)
   ATP C10H12N5O13P3 [cytosol] + H2O [cytosol] + 1,2-didodecanoyl-sn-glycerol 3-phosphate [cytosol] → ADP C10H12N5O10P2 [cytosol] + H+ [cytosol] + Phosphate [cytosol] + 1,2-didodecanoyl-sn-glycerol 3-phosphate [periplasm]

66. Phosphatidate transport via ABC system (n-C14:0, periplasm)
   ATP C10H12N5O13P3 [cytosol] + H2O [cytosol] + 1,2-ditetradecanoyl-sn-glycerol 3-phosphate [cytosol] → ADP C10H12N5O10P2 [cytosol] + H+ [cytosol] + Phosphate [cytosol] + 1,2-ditetradecanoyl-sn-glycerol 3-phosphate [periplasm]

67. Phosphatidate transport via ABC system (n-C14:1, periplasm)
   ATP C10H12N5O13P3 [cytosol] + H2O [cytosol] + 1,2-ditetradec-7-enoyl-sn-glycerol 3-phosphate [cytosol] → ADP C10H12N5O10P2 [cytosol] + H+ [cytosol] + Phosphate [cytosol] + 1,2-ditetradec-7-enoyl-sn-glycerol 3-phosphate [periplasm]

68. Phosphatidate transport via ABC system (n-C16:0, periplasm)
   ATP C10H12N5O13P3 [cytosol] + H2O [cytosol] + 1,2-dihexadecanoyl-sn-glycerol 3-phosphate [cytosol] → ADP C10H12N5O10P2 [cytosol] + H+ [cytosol] + Phosphate [cytosol] + 1,2-dihexadecanoyl-sn-glycerol 3-phosphate [periplasm]

69. Phosphatidate transport via ABC system (n-C16:1, periplasm)
   ATP C10H12N5O13P3 [cytosol] + H2O [cytosol] + 1,2-dihexadec-9-enoyl-sn-glycerol 3-phosphate [cytosol] → ADP C10H12N5O10P2 [cytosol] + H+ [cytosol] + Phosphate [cytosol] + 1,2-dihexadec-9-enoyl-sn-glycerol 3-phosphate [periplasm]

70. Phosphatidate transport via ABC system (n-C18:0, periplasm)
   ATP C10H12N5O13P3 [cytosol] + H2O [cytosol] + 1,2-dioctadecanoyl-sn-glycerol 3-phosphate [cytosol] → ADP C10H12N5O10P2 [cytosol] + H+ [cytosol] + Phosphate [cytosol] + 1,2-dioctadecanoyl-sn-glycerol 3-phosphate [periplasm]

71. Phosphatidate transport via ABC system (n-C18:1, periplasm)
   ATP C10H12N5O13P3 [cytosol] + H2O [cytosol] + 1,2-dioctadec-11-enoyl-sn-glycerol 3-phosphate [cytosol] → ADP C10H12N5O10P2 [cytosol] + H+ [cytosol] + Phosphate [cytosol] + 1,2-dioctadec-11-enoyl-sn-glycerol 3-phosphate [periplasm]

72. Phosphatidylethanolamine transport via ABC system (n-C12:0, periplasm)
   ATP C10H12N5O13P3 [cytosol] + H2O [cytosol] + Phosphatidylethanolamine (didodecanoyl, n-C12:0) [cytosol] → ADP C10H12N5O10P2 [cytosol] + H+ [cytosol] + Phosphate [cytosol] + Phosphatidylethanolamine (didodecanoyl, n-C12:0) [periplasm]

73. Phosphatidylethanolamine transport via ABC system (n-C14:0, periplasm)
   ATP C10H12N5O13P3 [cytosol] + H2O [cytosol] + Phosphatidylethanolamine (ditetradecanoyl, n-C14:0) [cytosol] → ADP C10H12N5O10P2 [cytosol] + H+ [cytosol] + Phosphate [cytosol] + Phosphatidylethanolamine (ditetradecanoyl, n-C14:0) [periplasm]

74. Phosphatidylethanolamine transport via ABC system (n-C14:1, periplasm)
   ATP C10H12N5O13P3 [cytosol] + H2O [cytosol] + Phosphatidylethanolamine (ditetradec-7-enoyl, n-C14:1) [cytosol] → ADP C10H12N5O10P2 [cytosol] + H+ [cytosol] + Phosphate [cytosol] + Phosphatidylethanolamine (ditetradec-7-enoyl, n-C14:1) [periplasm]

75. Phosphatidylethanolamine transport via ABC system (n-C16:0, periplasm)
   ATP C10H12N5O13P3 [cytosol] + H2O [cytosol] + Phosphatidylethanolamine (dihexadecanoyl, n-C16:0) [cytosol] → ADP C10H12N5O10P2 [cytosol] + H+ [cytosol] + Phosphate [cytosol] + Phosphatidylethanolamine (dihexadecanoyl, n-C16:0) [periplasm]

76. Phosphatidylethanolamine transport via ABC system (n-C16:1, periplasm)
   ATP C10H12N5O13P3 [cytosol] + H2O [cytosol] + Phosphatidylethanolamine (dihexadec-9enoyl, n-C16:1) [cytosol] → ADP C10H12N5O10P2 [cytosol] + H+ [cytosol] + Phosphate [cytosol] + Phosphatidylethanolamine (dihexadec-9enoyl, n-C16:1) [periplasm]

77. Phosphatidylethanolamine transport via ABC system (n-C18:0, periplasm)
   ATP C10H12N5O13P3 [cytosol] + H2O [cytosol] + Phosphatidylethanolamine (dioctadecanoyl, n-C18:0) [cytosol] → ADP C10H12N5O10P2 [cytosol] + H+ [cytosol] + Phosphate [cytosol] + Phosphatidylethanolamine (dioctadecanoyl, n-C18:0) [periplasm]

78. Phosphatidylethanolamine transport via ABC system (n-C18:1, periplasm)
   ATP C10H12N5O13P3 [cytosol] + H2O [cytosol] + Phosphatidylethanolamine (dioctadec-11-enoyl, n-C18:1) [cytosol] → ADP C10H12N5O10P2 [cytosol] + H+ [cytosol] + Phosphate [cytosol] + Phosphatidylethanolamine (dioctadec-11-enoyl, n-C18:1) [periplasm]

79. Phosphatidylglycerol transport via ABC system (n-C12:0, periplasm)
   ATP C10H12N5O13P3 [cytosol] + H2O [cytosol] + Phosphatidylglycerol (didodecanoyl, n-C12:0) [cytosol] → ADP C10H12N5O10P2 [cytosol] + H+ [cytosol] + Phosphate [cytosol] + Phosphatidylglycerol (didodecanoyl, n-C12:0) [periplasm]

80. Phosphatidylglycerol transport via ABC system (n-C14:0, periplasm)
   ATP C10H12N5O13P3 [cytosol] + H2O [cytosol] + Phosphatidylglycerol (ditetradecanoyl, n-C14:0) [cytosol] → ADP C10H12N5O10P2 [cytosol] + H+ [cytosol] + Phosphate [cytosol] + Phosphatidylglycerol (ditetradecanoyl, n-C14:0) [periplasm]

81. Phosphatidylglycerol transport via ABC system (n-C14:1, periplasm)
   ATP C10H12N5O13P3 [cytosol] + H2O [cytosol] + Phosphatidylglycerol (ditetradec-7-enoyl, n-C14:1) [cytosol] → ADP C10H12N5O10P2 [cytosol] + H+ [cytosol] + Phosphate [cytosol] + Phosphatidylglycerol (ditetradec-7-enoyl, n-C14:1) [periplasm]

82. Phosphatidylglycerol transport via ABC system (n-C16:0, periplasm)
   ATP C10H12N5O13P3 [cytosol] + H2O [cytosol] + Phosphatidylglycerol (dihexadecanoyl, n-C16:0) [cytosol] → ADP C10H12N5O10P2 [cytosol] + H+ [cytosol] + Phosphate [cytosol] + Phosphatidylglycerol (dihexadecanoyl, n-C16:0) [periplasm]

83. Phosphatidylglycerol transport via ABC system (n-C16:1, periplasm)
   ATP C10H12N5O13P3 [cytosol] + H2O [cytosol] + Phosphatidylglycerol (dihexadec-9-enoyl, n-C16:1) [cytosol] → ADP C10H12N5O10P2 [cytosol] + H+ [cytosol] + Phosphate [cytosol] + Phosphatidylglycerol (dihexadec-9-enoyl, n-C16:1) [periplasm]

84. Phosphatidylglycerol transport via ABC system (n-C18:0, periplasm)
   ATP C10H12N5O13P3 [cytosol] + H2O [cytosol] + Phosphatidylglycerol (dioctadecanoyl, n-C18:0) [cytosol] → ADP C10H12N5O10P2 [cytosol] + H+ [cytosol] + Phosphate [cytosol] + Phosphatidylglycerol (dioctadecanoyl, n-C18:0) [periplasm]

85. Phosphatidylglycerol transport via ABC system (n-C18:1, periplasm)
   ATP C10H12N5O13P3 [cytosol] + H2O [cytosol] + Phosphatidylglycerol (dioctadec-11-enoyl, n-C18:1) [cytosol] → ADP C10H12N5O10P2 [cytosol] + H+ [cytosol] + Phosphate [cytosol] + Phosphatidylglycerol (dioctadec-11-enoyl, n-C18:1) [periplasm]

86. Phosphatidylglycerophosphate transport via ABC system (n-C12:0, periplasm)
   ATP C10H12N5O13P3 [cytosol] + H2O [cytosol] + Phosphatidylglycerophosphate (didodecanoyl, n-C12:0) [cytosol] → ADP C10H12N5O10P2 [cytosol] + H+ [cytosol] + Phosphate [cytosol] + Phosphatidylglycerophosphate (didodecanoyl, n-C12:0) [periplasm]

87. Phosphatidylglycerophosphate transport via ABC system (n-C14:0, periplasm)
   ATP C10H12N5O13P3 [cytosol] + H2O [cytosol] + Phosphatidylglycerophosphate (ditetradecanoyl, n-C14:0) [cytosol] → ADP C10H12N5O10P2 [cytosol] + H+ [cytosol] + Phosphate [cytosol] + Phosphatidylglycerophosphate (ditetradecanoyl, n-C14:0) [periplasm]

88. Phosphatidylglycerophosphate transport via ABC system (n-C14:1, periplasm)
   ATP C10H12N5O13P3 [cytosol] + H2O [cytosol] + Phosphatidylglycerophosphate (ditetradec-7-enoyl, n-C14:1) [cytosol] → ADP C10H12N5O10P2 [cytosol] + H+ [cytosol] + Phosphate [cytosol] + Phosphatidylglycerophosphate (ditetradec-7-enoyl, n-C14:1) [periplasm]

89. Phosphatidylglycerophosphate transport via ABC system (n-C16:0, periplasm)
   ATP C10H12N5O13P3 [cytosol] + H2O [cytosol] + Phosphatidylglycerophosphate (dihexadecanoyl, n-C16:0) [cytosol] → ADP C10H12N5O10P2 [cytosol] + H+ [cytosol] + Phosphate [cytosol] + Phosphatidylglycerophosphate (dihexadecanoyl, n-C16:0) [periplasm]

90. Phosphatidylglycerophosphate transport via ABC system (n-C16:1, periplasm)
   ATP C10H12N5O13P3 [cytosol] + H2O [cytosol] + Phosphatidylglycerophosphate (dihexadec-9-enoyl, n-C16:1) [cytosol] → ADP C10H12N5O10P2 [cytosol] + H+ [cytosol] + Phosphate [cytosol] + Phosphatidylglycerophosphate (dihexadec-9-enoyl, n-C16:1) [periplasm]

91. Phosphatidylglycerophosphate transport via ABC system (n-C18:0, periplasm)
   ATP C10H12N5O13P3 [cytosol] + H2O [cytosol] + Phosphatidylglycerophosphate (dioctadecanoyl, n-C18:0) [cytosol] → ADP C10H12N5O10P2 [cytosol] + H+ [cytosol] + Phosphate [cytosol] + Phosphatidylglycerophosphate (dioctadecanoyl, n-C18:0) [periplasm]

Subsystem: Transport, Inner Membrane